Glycolysis/gluconeogenesis in Escherichia coli KTE211
Subsystem of AGORA2 Escherichia coli KTE211, a genome-scale metabolic model of Escherichia coli KTE211, version 2.01. It holds 38 reactions and 69 genes.

reaction | equation | compartment | EC | gene rule | PMID
6-phospho-beta-glucosidase | H2O + Salicin 6-phosphate → 2-(Hydroxymethyl)phenol + D-Glucose 6-phosphate | cytosol | 3.2.1.86 | WP_001296350.1 or A15W_RS01610 or A15W_RS06495 or WP_000078748.1 or WP_000643260.1 | -
alpha-D-Glucose 6-phosphate ketol-isomerase | D-Glucose 6-phosphate ⇌ beta-D-glucose 6-phosphate | cytosol | 5.3.1.9 | A15W_RS22770 or WP_000789981.1 | -
beta-D-Glucose 6-phosphate ketol-isomerase | beta-D-glucose 6-phosphate ⇌ D-Fructose 6-phosphate | cytosol | 5.3.1.9 | WP_000789981.1 or A15W_RS22770 | -
Phosphofructokinase | ATP + D-Fructose 6-phosphate → ADP + D-Fructose 1,6-bisphosphate + H+ | cytosol | 2.7.1.11 | 1181757.3.2317_23.peg or 1181757.3.4760_22.peg | -
Fructose-Bisphosphate Aldolase | D-Fructose 1,6-bisphosphate ⇌ Dihydroxyacetone phosphate + Glyceraldehyde 3-phosphate | cytosol | 4.1.2.13 | 1181757.3.2735_4.peg or 1181757.3.3509_5.peg or 1181757.3.4215_5.peg | -
Triose-Phosphate Isomerase | Dihydroxyacetone phosphate ⇌ Glyceraldehyde 3-phosphate | cytosol | 5.3.1.1 | 1181757.3.4763_45.peg | -
Glyceraldehyde-3-Phosphate Dehydrogenase | Glyceraldehyde 3-phosphate + NAD+ + phosphate ⇌ 3-Phospho-D-glyceroyl phosphate + H+ + NADH | cytosol | 1.2.1.12, 1.2.1.59 | 1181757.3.2063_11.peg | -
Acylphosphatase | 3-Phospho-D-glyceroyl phosphate + H2O → 3-Phospho-D-glycerate + H+ + phosphate | cytosol | 3.6.1.7 | A15W_RS15420 | -
Phosphoglycerate Kinase | 3-Phospho-D-glycerate + ATP ⇌ 3-Phospho-D-glyceroyl phosphate + ADP | cytosol | 2.7.2.3 | 1181757.3.3510_30.peg | -
Diphosphoglyceromutase | 3-Phospho-D-glyceroyl phosphate ⇌ 2,3-bisphosphonato-D-glycerate(5-) + H+ | cytosol | 5.4.2.4 | A15W_RS10305 | -
Phosphoglycerate Mutase | D-Glycerate 2-phosphate ⇌ 3-Phospho-D-glycerate | cytosol | 5.4.2.1, 5.4.2.11, 5.4.2.12 | 1181757.3.1380_33.peg or 1181757.3.501_33.peg | -
Fructose-Bisphosphatase | D-Fructose 1,6-bisphosphate + H2O → D-Fructose 6-phosphate + phosphate | cytosol | 3.1.3.11 | 1181757.3.273_8.peg or 1181757.3.3519_10.peg or 1181757.3.4769_10.peg | -
Glucose-6-Phosphate Isomerase | D-Glucose 6-phosphate ⇌ D-Fructose 6-phosphate | cytosol | 5.3.1.9 | 1181757.3.24_27.peg | -
phosphoglucomutase | beta D-Glucose 1-phosphate ⇌ beta-D-glucose 6-phosphate | cytosol | 5.4.2.2 | (A15W_RS13435 or WP_000775774.1) or (A15W_RS13435 or WP_000775774.1) | -
Phosphoglucomutase | D-Glucose 1-phosphate ⇌ D-Glucose 6-phosphate | cytosol | 5.4.2.2, 5.4.2.5, 5.4.2.8 | A15W_RS16720 or (A15W_RS13435 or WP_000775774.1) | -
Salicin 6 phosphate glucohydrolase | H2O + Salicin 6-phosphate → 2-(Hydroxymethyl)phenol + beta-D-glucose 6-phosphate | cytosol | 3.2.1.86 | (A15W_RS01610 or WP_001296350.1 or A15W_RS06495 or WP_000078748.1 or WP_000643260.1) or (A15W_RS01610 or WP_001296350.1 or WP_000078748.1 or A15W_RS06495 or WP_000643260.1) | -
Arbutin 6-phosphate glucohydrolase | Arbutin 6-phosphate + H2O → D-Glucose 6-phosphate + Hydroquinone | cytosol | 3.2.1.86 | WP_000078748.1 or A15W_RS06495 or WP_001296350.1 or A15W_RS01610 or WP_000643260.1 | -
Arbutin 6-phosphate glucohydrolase | Arbutin 6-phosphate + H2O → beta-D-glucose 6-phosphate + Hydroquinone | cytosol | 3.2.1.86 | (WP_000643260.1 or A15W_RS06495 or WP_000078748.1 or WP_001296350.1 or A15W_RS01610) or (WP_000643260.1 or A15W_RS06495 or WP_000078748.1 or WP_001296350.1 or A15W_RS01610) | -
alpha-D-Hexose 1-phosphate 1,6-phosphomutase | alpha-D-Hexose 1-phosphate ⇌ alpha-D-Hexose 6-phosphate | cytosol | - | A15W_RS13435 or WP_000775774.1 | -
alcohol dehydrogenase (ethanol) | Ethanol + NAD+ ⇌ Acetaldehyde + H+ + NADH | cytosol | 1.1.1.1, 1.1.1.71 | (A15W_RS21415 or WP_000061766.1 or A15W_RS16780 or WP_000646085.1 or WP_000234742.1 or WP_001058819.1 or A15W_RS18350 or A15W_RS13805 or WP_000645210.1 or A15W_RS02565 or A15W_RS12990) or (A15W_RS13805 or WP_000645210.1 or A15W_RS18350 or WP_001058819.1 or A15W_RS12990 or A15W_RS02565 or WP_000061766.1 or A15W_RS21415 or WP_000234742.1 or WP_000646085.1 or A15W_RS16780) | -
Aldehyde Dehydrogenase (Acetaldehyde, NAD) | Acetaldehyde + H2O + NAD+ → Acetate + 2 H+ + NADH | cytosol | 1.2.1.3, 1.2.1.5 | WP_000183978.1 or WP_000115931.1 or WP_000153502.1 | -
Acetyl Coenzyme A Synthetase | Acetate + ATP + CoA → Acetyl-CoA + AMP + Diphosphate | cytosol | 6.2.1.1 | A15W_RS22475 or WP_000078193.1 | -
pyruvate dehydrogenase (dihydrolipoamide) reversible | S-Acetyldihydrolipoamide + CoA ⇌ Acetyl-CoA + dihydrolipoamide | cytosol | 2.3.1.12 | A15W_RS19960 | -
pyruvate dehydrogenase (dihydrolipoamide dehydrogenase) | dihydrolipoamide + NAD+ → H+ + lipoamide + NADH | cytosol | 1.8.1.4 | A15W_RS19955 or A15W_RS22590 or A15W_RS19955 or A15W_RS18465 | -
aldehyde dehydrogenase D glyceraldehyde NAD | D-Glyceraldehyde + H2O + NAD+ → D-glycerate + 2 H+ + NADH | cytosol | - | WP_000183978.1 or WP_000115931.1 or WP_000153502.1 | -
6-phospho-beta-glucosidase | 6-Phospho-beta-D-glucosyl-(1,4)-D-glucose + H2O → D-Glucose 6-phosphate + D-glucose | cytosol | 3.2.1.86 | (WP_001296350.1 or A15W_RS01610 or WP_000078748.1 or A15W_RS06495 or WP_000643260.1) or (A15W_RS06495 or WP_000078748.1 or WP_001296350.1 or A15W_RS01610 or WP_000643260.1) | -
aldose 1-epimerase (glucose), reversible | beta D-glucose ⇌ D-glucose | cytosol | 5.1.3.3 | (A15W_RS16420 or WP_001167545.1) or A15W_RS16405 | -
Hexokinase (D-Glucose:ATP) | ATP + D-glucose → ADP + D-Glucose 6-phosphate + H+ | cytosol | 2.7.1.1, 2.7.1.2 | WP_000170355.1 or A15W_RS08780 | -
Enolase | D-Glycerate 2-phosphate ⇌ H2O + Phosphoenolpyruvate | cytosol | 4.2.1.11 | 1181757.3.3344_3.peg | -
Pyruvate Kinase | ADP + H+ + Phosphoenolpyruvate → ATP + Pyruvate | cytosol | 2.7.1.40 | 1181757.3.2269_36.peg or 1181757.3.2453_36.peg | -
L-Lactate Dehydrogenase | L-lactate + NAD+ ⇌ H+ + NADH + Pyruvate | cytosol | 1.1.1.27 | A15W_RS02490 or A15W_RS02490 | -
phosphoenolpyruvate synthase | ATP + H2O + Pyruvate → AMP + 2 H+ + Phosphoenolpyruvate + phosphate | cytosol | 2.7.9.2 | A15W_RS12140 or WP_000069403.1 | -
fructose-1-phosphate kinase | ATP + D-Fructose 1-phosphate → ADP + D-Fructose 1,6-bisphosphate + H+ | cytosol | 2.7.1.56 | ((A15W_RS09750 or WP_000091263.1) and unknown gene) or (A15W_RS16415 or WP_000053415.1) | -
Glucose-1-phosphatase, irreversible | D-Glucose 1-phosphate + H2O → D-glucose + phosphate | cytosol | - | A15W_RS15295 or WP_001298594.1 | -
glucose-1-phosphate adenylyltransferase | ATP + D-Glucose 1-phosphate + H+ → ADP alpha-D-glucoside(2-) + Diphosphate | cytosol | 2.7.7.27 | (A15W_RS03415 or WP_000253971.1) and unknown gene | -
ATPD-glucose 6-phosphotransferase | ATP + beta D-glucose → ADP + beta-D-glucose 6-phosphate + H+ | cytosol | 2.7.1.1 | WP_000170355.1 or A15W_RS08780 | -
3-Phospho-D-erythronate hydro-lyase | 3-Phospho-D-erythronate ⇌ H2O + Phosphoenol-4-deoxy-3-tetrulosonate | cytosol | - | A15W_RS09280 or WP_001255589.1 | -
Phosphofructokinase | ATP + D-Tagatose 6-phosphate → ADP + H+ + D-Tagatose 1,6-biphosphate | cytosol | 2.7.1.11 | ((A15W_RS09750 or WP_000091263.1) and unknown gene) or A15W_RS00545 or WP_001260309.1 or (WP_000053415.1 or A15W_RS16415) | -